MEint3864_SEED_model (joshamilton/Hamilton_acI_2017): genome-scale metabolic model of an organism or community that the file does not name
File MEint3864.xml in the GitHub repository joshamilton/Hamilton_acI_2017.

The model has 482 reactions, 675 metabolites and 286 genes. Metabolites by compartment: cytosol_0 583, extracellular_0 92.
The model file names no subsystems; reactions are grouped by the subsystem or pathway that their identifiers have in BiGG, VMH, KEGG or MetaCyc, so a group may be only a fragment of its pathway.

Subsystems (reactions, genes):
- Reactions with no subsystem: 114, 95
- Transport: 52, 37
- Exchange and demand reactions: 46, 0
- Purine metabolism: 31, 12
- Pyrimidine metabolism: 23, 17
- Glycine, serine and threonine metabolism: 13, 15
- Fatty acid elongation: 12, 2
- Arginine and proline metabolism: 11, 9
- Citrate cycle (TCA cycle): 10, 11
- Glycolysis / Gluconeogenesis: 9, 9
- Valine, leucine and isoleucine degradation: 9, 4
- Fatty acid biosynthesis: 8, 3
- Nicotinate and nicotinamide metabolism: 8, 8
- Phenylalanine, tyrosine and tryptophan biosynthesis: 8, 8
- Alanine, aspartate and glutamate metabolism: 7, 8
- Galactose metabolism: 7, 4
- Vitamin B6 metabolism: 7, 9
- Riboflavin metabolism: 6, 4
- Terpenoid backbone biosynthesis: 6, 3
- Amino sugar and nucleotide sugar metabolism: 5, 4
- Cysteine and methionine metabolism: 5, 3
- Pentose phosphate pathway: 5, 5
- Peptidoglycan biosynthesis: 5, 4
- Lysine biosynthesis: 5, 5
- Folate biosynthesis: 4, 3
- Glycerophospholipid metabolism: 4, 2
- Pantothenate and CoA biosynthesis: 4, 2
- One carbon pool by folate: 4, 2
- Valine, leucine and isoleucine biosynthesis: 4, 3
- D-Glutamine and D-glutamate metabolism: 3, 3
- Propanoate metabolism: 3, 4
- Glycerolipid metabolism: 3, 5
- Porphyrin and chlorophyll metabolism: 3, 4
- Thiamine metabolism: 2, 3
- Histidine metabolism: 2, 2
- D-Alanine metabolism: 2, 2
- Inositol phosphate metabolism: 2, 1
- Glutathione metabolism: 2, 5
- long-chain fatty acid activation: 2, 1
- Fatty Acid Degradation: 2, 2
- aerobic respiration I (cytochrome c): 2, 3
- Starch and sucrose metabolism: 2, 2
- Tryptophan metabolism: 2, 3
- Streptomycin biosynthesis: 1, 1
- Pentose and glucuronate interconversions: 1, 1
- Methane metabolism: 1, 1
- Pyruvate metabolism: 1, 1
- Butanoate metabolism: 1, 1
- Carbon fixation in photosynthetic organisms: 1, 1
- ATP biosynthesis: 1, 6
- sedoheptulose bisphosphate bypass: 1, 1
- beta-Alanine metabolism: 1, 1
- Cyanoamino acid metabolism: 1, 1
- superpathway of histidine, purine, and pyrimidine biosynthesis: 1, 3
- Glyoxylate and dicarboxylate metabolism: 1, 1
- enterobacterial common antigen biosynthesis: 1, 1
- Carbon fixation pathways in prokaryotes: 1, 1
- Nitrogen metabolism: 1, 0
- aminopropanol phosphate biosynthesis II: 1, 0
- Tropane, piperidine and pyridine alkaloid biosynthesis: 1, 0
- Lysine degradation: 1, 0

Biomass reaction GramNegativeBiomass auto biomass: 0.010648 Dianteisoheptadecanoylphosphatidylglycerol + 0.00309647 FAD + 0.00309647 2-Demethylmenaquinone 8 + 0.241799 L-Isoleucine + 0.50987 Glycine + 0.010648 Diisoheptadecanoylphosphatidylethanolamine + 0.00309647 NADP + 0.427934 L-Alanine + Protein biosynthesis + 0.0761465 L-Cysteine + 0.010648 Diisoheptadecanoylphosphatidylglycerol + 0.00309647 Zn2+ + 0.0250106 core oligosaccharide lipid A + 35.5403 H2O + 0.127801 L-Methionine + 0.154519 L-Phenylalanine + 0.0160207 dGTP + 0.0250106 Peptidoglycan polymer (n subunits) + 0.120677 L-Tyrosine + 0.00309647 CoA + 0.010648 Dianteisoheptadecanoylphosphatidylethanolamine + 0.00309647 Siroheme + 0.135407 GTP + 0.00309647 Cl- + 0.00309647 5-Methyltetrahydrofolate + 0.184355 L-Proline + 0.0908319 UTP + 0.00309647 Tetrahydrofolate + 0.00309647 Cu2+ + 0.352233 L-Valine + 0.010648 Stearoylcardiolipin (B. subtilis) + 0.00309647 10-Formyltetrahydrofolate + 0.375389 L-Leucine + 0.00309647 Spermidine + 0.00309647 Mn2+ + 0.00309647 Mg + 0.200831 L-Aspartate + 0.211073 L-Threonine + 0.285438 L-Lysine + 0.00309647 Putrescine + 0.00309647 Sulfate + 0.010648 Phosphatidylglycerol dioctadecanoyl + 0.010648 Isoheptadecanoylcardiolipin (B. subtilis) + 0.0792636 L-Histidine + 0.0472019 L-Tryptophan + RNA transcription + 0.00309647 TPP + 0.200831 L-Asparagine + 0.0250106 Bactoprenyl diphosphate + 0.179456 L-Serine + 0.219088 L-Glutamine + DNA replication + 0.00309647 Riboflavin + 0.00309647 Ca2+ + 0.0160207 dCTP + 0.00309647 Fe2+ + 0.010648 Anteisoheptadecanoylcardiolipin (B. subtilis) + 0.00309647 GSH + 0.00309647 Pyridoxal phosphate + 0.00309647 NAD + 0.00309647 Calomide + 0.00309647 Menaquinone 8 + 0.0160207 TTP + 0.00309647 Co2+ + 0.00309647 K+ + 0.0160207 dATP + 0.00309647 Ubiquinone-8 + 40.1102 ATP + 0.00309647 fe3 + 0.00309647 ACP + 0.00309647 S-Adenosyl-L-methionine + 0.0841036 CTP + 0.010648 phosphatidylethanolamine dioctadecanoyl + 0.246697 L-Arginine + 0.00309647 Heme + 0.219088 L-Glutamate => 40 ADP + 0.0250106 Peptidoglycan polymer (n-1 subunits) + 0.00309647 Dimethylbenzimidazole + 40 H+ + 0.00309647 Cobinamide + 0.00309647 apo-ACP + Biomass + 0.484601 PPi + 39.9969 Phosphate